AGORA2 Escherichia coli KTE48: Exchange/demand reaction
Organism: Escherichia coli KTE48
582 reactions and 113 genes.

1. Demand for ATP, Cytosolic
   ATP + H2O -> ADP + H+ + phosphate  (cytosol)

2. DNA replication
   -> DNA replication  (cytosol)
   Genes: unknown genes and A1S5_RS03895 and A1S5_RS16835 and A1S5_RS12635 and unknown gene and (A1S5_RS07690 or WP_001281242.1) and A1S5_RS13375 and unknown gene and (A1S5_RS22180 or A1S5_RS19715) and (A1S5_RS00315 or WP_000059111.1) and unknown gene and A1S5_RS21375 and (A1S5_RS22710 or A1S5_RS20735) and unknown gene and A1S5_RS15785 and A1S5_RS06910 and A1S5_RS18275 and unknown gene and (WP_000072067.1 or A1S5_RS00330) and (WP_000918827.1 or A1S5_RS03725 or A1S5_RS17790) and A1S5_RS03930 and A1S5_RS00320

3. Protein biosynthesis
   -> Protein biosynthesis  (cytosol)
   Genes: A1S5_RS01210 and A1S5_RS05670 and unknown gene and A1S5_RS19050 and A1S5_RS10460 and A1S5_RS15775 and (A1S5_RS17665 or A1S5_RS21370) and A1S5_RS16565 and A1S5_RS14405 and A1S5_RS00310 and unknown gene and A1S5_RS09700 and A1S5_RS02320 and A1S5_RS21135 and A1S5_RS08235 and (A1S5_RS02525 or WP_000004454.1) and A1S5_RS06415 and A1S5_RS19780 and unknown gene and A1S5_RS10850 and A1S5_RS02760 and A1S5_RS02490 and A1S5_RS20025 and A1S5_RS05980 and A1S5_RS21125 and A1S5_RS02475 and A1S5_RS10450 and A1S5_RS02380 and A1S5_RS02400 and (A1S5_RS20405 or A1S5_RS04640) and A1S5_RS18350 and A1S5_RS02470 and A1S5_RS02325 and A1S5_RS02445 and A1S5_RS02480 and unknown gene and A1S5_RS02440 and A1S5_RS10445 and A1S5_RS02365 and A1S5_RS02375 and A1S5_RS01215 and A1S5_RS20040 and A1S5_RS02435 and A1S5_RS02765 and A1S5_RS03730 and A1S5_RS02385 and A1S5_RS02370 and A1S5_RS00820 and A1S5_RS02960 and A1S5_RS10455 and A1S5_RS02360 and (A1S5_RS02465 or A1S5_RS17670) and A1S5_RS02390 and A1S5_RS02420 and A1S5_RS02415 and A1S5_RS02410 and A1S5_RS06955 and A1S5_RS02965 and A1S5_RS03065 and A1S5_RS20030 and A1S5_RS02405 and A1S5_RS02355 and A1S5_RS13425 and A1S5_RS18255 and A1S5_RS09650 and A1S5_RS14595 and A1S5_RS00815 and A1S5_RS02430 and A1S5_RS02110 and A1S5_RS19040 and A1S5_RS02395 and A1S5_RS10465 and A1S5_RS05965 and A1S5_RS21130 and A1S5_RS02455 and A1S5_RS02425 and A1S5_RS02450

4. RNA transcription
   -> RNA transcription  (cytosol)
   Genes: A1S5_RS05975 and A1S5_RS07260 and A1S5_RS03775 and A1S5_RS02485 and (WP_001031057.1 or A1S5_RS03045) and (A1S5_RS00305 or WP_000239730.1) and (WP_000437371.1 or A1S5_RS03720) and A1S5_RS21120 and unknown gene and A1S5_RS06150 and A1S5_RS21115 and unknown genes

Boundary reactions, cytosol, leaves the system: 4-Hydroxy-benzyl alcohol; 5-deoxyribose; 5-Methylthio-D-ribose; S-Adenosyl-4-methylthio-2-oxobutanoate; glycolaldehyde; Hydroquinone; Sodium; Biotin; 5-Deoxyadenosine; glycine betaine; KDO(2)-lipid IV(A) with laurate; [ThiS protein].

Boundary reactions, cytosol, both ways: 4,5-dihydroxy-2,3-pentanedione; Produced biomass; 5,6-Dimethylbenzimidazole; Sulfur; Thiocarboxy-[ThiS protein].

Boundary reactions, extracellular space, both ways: 1,5-Diaminopentane; 1-hydroxy S-ibuprofen; 1-hydroxy S-ibuprofen-glucuronide; 1-OH-midazolam-glucuronide; 1-OH-midazolam; 2-Dehydro-3-deoxy-D-gluconate; 2-Demethylmenaquinone 8; 2-hydroxy-atorvastatin-acid / ortho-hydroxy-atorvastatin acid; 2-hydroxy-atorvastatin-acyl-glucuronide; 2-hydroxy-atorvastatin-lactone / ortho-hydroxy-atorvastatin lactone; 2-hydroxy-atorvastatin-lactone-glucuronide; 2-hydroxy-S-ibuprofen; 2-hydroxy S-ibuprofen-glucuronide; 2-Oxobutanoate; 2-Hydroxycarbamazepine; 2-Hydroxy Carbamazepine Glucuronide; 2-Hydroxymetronidazole; 2-Hydroxymetronidazole Glucuronide; (3,4-dihydroxyphenyl)acetate; L-dopa; 3-hydroxy S-ibuprofen; 3-hydroxy S-ibuprofen-glucuronide; 3-Hydroxyphenylacetate; 3-methoxy-acetaminophen; 3-Hydroxycarbamazepine; 3-Hydroxy Carbamazepine Glucuronide; 3-Hydroxydesloratadine; 3-Hydroxydesloratadine Glucuronide; 3-Hydroxy N-Desethylamiodarone (3-Hydroxy_MDEA) (M8); 3-Hydroxy N-Desethylamiodarone Glucuronide (3-Hydroxy_MDEA_Glc) (M15); 3-Hydroxymorphinan; 3-Hydroxymorphinan O-Glucuronide; 4-Aminobutanoate; 4-Aminobenzoate; 4-Dehydroxytempol; 4-Dehydroxytempol 1-O-Glucuronide; 4-OH-midazolam-glucuronide; (4-hydroxyphenyl)acetaldehyde; 4-Hydroxydiclofenac; 4-Hydroxydiclofenac Glucuronide; 4-Hydroxybenzyl Ketoprofen; 4-Hydroxybenzyl Ketoprofen Glucuronide; 4-Hydroxy Levamisole (M1); 4-Hydroxy Levamisole Glucuronide; 4-Hydroxymethamphetamine; 4-Hydroxymethamphetamine Glucuronide; 4-Hydroxypropanolol; 4-Hydroxypropranolol Glucuronide; 4-Hydroxytriazolam; 4-Hydroxy Triazolam Glucuronide; 4-Hydroxyvoriconazole; 4-Hydroxyvoriconazole Glucuronide; 4-OH-midazolam; 5-Aminosalicylic Acid (Mesalamine); 5-Fluorouracil; 5-Methyltetrahydrofolate; 5-Hydroxy-Sulfapyridine; 5-Hydroxy-Sulfapyridine-O-Glucuronide; 5-hydroxy-fluvastatin; 5-hydroxy-fluvastatin-glucuronide; 6-beta-OH-gliclazide; 6-beta-OH-gliclazide-glucuronide; 6-hydroxy-fluvastatin; 6-hydroxy-fluvastatin-glucuronide; 7-Aminoclonazepam; 7-beta-OH-gliclazide; 7-beta-OH-gliclazide-glucuronide; 7-Dehydrochenodeoxycholate; 3alpha,12alpha-Dihydroxy-7-oxo-5beta-cholanate; 7-hydroxy-Efavirenz; 7-hydroxy-Efavirenz Glucuronide; 8,14-Dihydroxyefavirenz; 8,14-Dihydroxyefavirenz Glucuronide; 8-hydroxy-Efavirenz; 8-hydroxy-Efavirenz Glucuronide; chenodeoxycholate; L-cysteate(1-); N-Hydroxylated Phenacetin; N-Hydroxylated Phenacetin Glucuronide; R-6-Hydroxywarfarin; R-6-Hydroxywarfarin Glucuronate; R-7-Hydroxywarfarin; R-7-Hydroxy Warfarin Glucuronate; R-8-Hydroxywarfarin; R-8-Hydroxywarfarin Glucuronate; S-4-Hydroxywarfarin; S-4-Hydroxywarfarin Glucuronate; S-6-Hydroxywarfarin; S-6-Hydroxywarfarin Glucuronate; Acetate; N-Acetyl-5-Aminosalicylic Acid; Acetyl 4-Aminobenzoylglycine; Acetyl 4-Aminobenzoylglycine Glucuronide; Acetaldehyde; N-acetyl-D-glucosamine; N-Acetylisoniazid; acetaminophen/ paracetamol; Acetaminophen Glucuronide; Acetaminophen glucuronide; Adenosine; Adenosylcobalamin; 2-Oxoglutarate; D-alanine; L-alanine; L-alanyl-L-aspartate; L-alanyl-L-glutamine; L-alanyl-L-glutamate; L-alanylglycine; L-alanyl-L-histidine; L-alanyl-L-leucine; L-alanyl-L-threonine; Allantoin; 4-Hydroxyalprazolam; 4-Hydroxyalprazolam Glucuronide; Alpha-Hydroxyalprazolam; Alpha-Hydroxyalprazolam Glucuronide; Desmethylalfentanil (AM14); Desmethylalfentanil Glucuronide (AM14 Glucuronide); AM1c (cyclosporine); AM1c-glucuronide (cyclosporine); N-(4-Hydroxyphenyl)Propanamide (AM5); N-(4-Hydroxyphenyl)Propanamide Glucuronide (AM5 Glucuronide); Desmethylnoralfentanil (AM6); Desmethylnoralfentanil Glucuronide (AM6 Glucuronide); Amiodarone; Carboxylamiodarone (M12); Carboxylamiodarone Glucuronide (M19); Amiodarone Glucuronide (M16); 4-Aminobenzoylglycine; 4-Aminobenzoylglycine Glucuronide; Oxidation Product Of M3 M6; Amantadine M6 Glucuronide; 7-Amino Nitrozepam; L-arabinose; Arbutin; L-arginine; L-asparagine; arsenite; arsenate; L-aspartate; atorvastatin-acid; atorvastatin-acyl-glucuronide / G2; atorvastatin-ether-glucuronide -G1; atorvastatin-lactone; atorvastatin-lactone-ether-glucuronide / G3; (Bis-(P-Hydroxyphenyl)-Pyridyl-2-Methane; Bis-(P-Hydroxy-Phenyl)-Pyridyl-2-Methane Glucuronide; BILR 355; BILR M10; BILR M12.

Boundary reactions, extracellular space, both ways: BILR M14; BILR M15; BILR M16; BILR M7; Bosentan; Bosentan Glucuronide; Biotin; butanesulfonate; benzoate; Benzoic Acid Glucuronide; Benzamide; calcium(2+); S-carboxy ibuprofen; S-carboxy ibuprofen glucuronide; Cob(I)alamin; Cob(II)alamin; Carbamazepine; Carbamazepine Glucuronide; Cadmium; CD6168; CD6168 Glucuronide; cellobiose; L-cysteinylglycine; Chloramphenicol; Chloramphenicol 3-Glucuronide; Choline; Cholate; Citrate; Chloride; Celecoxib; Carboxycelecoxib; Carboxycelecoxib Glucuronide; Celecoxib Glucuronide; Clopidogrel Carboxylic Acid; Clopidogrel Acyl-Beta-D-Glucuronide; Carbon dioxide; Co2+; L-Carnitine; cerivastatin-M1; cerivastatin-M23; cytosine; crotonobetaine; Cu2+; cerivastatin-M1-glucuronide; cerivastatin-M23-glucuronide; Cyanate; Cytidine; Clonazepam; Deaminated Amiodarone (M5); Deaminated Amiodarone Glucuronide (M14); 2-deoxyadenosine; Diclofenac; Diclofenac Acyl Glucuronide; deoxycholic acid; Deoxycytidine; Di-N-Desethylamiodarone (DDEA); Di-N-Desethylamiodarone Glucuronide Conjugate (DDEA_Glc); Desmethylastemizole; Desmethylastemozole Glucuronide; Gemcitabine; 2,2-Difluorodeoxyuridine; glycochenodeoxycholate; Deoxyguanosine; 5,6-Dihydro-5-fluorouracil; 2,3-dihydroxicinnamic acid; 3-(2,3-Dihydroxyphenyl)propanoate; Digoxin; Digoxin 16-Glucuronide; Deoxyinosine; Deleobuvir; Deleobuvir Glucuronide; Dimethylamine; Dimethyl sulfide; Dimethyl sulfoxide; 5-O-Desmethyl Donepezil; 6-O-Desmethyldonepezil; Donepezil Metabolite M11; Donepezil Metabolite M12; Donepezil Metabolite M13; Donepezil Metabolite M14; Donepezil Metabolite M9; Etravarine Dihydroxylated (M4, M5, M6); Etravarine Dihydroxylated Glucuronide; Dihydroxyvoriconazole; Dihydroxyvoriconazole Glucuronide; Dopamine; 2-deoxy-D-ribose; Deoxyuridine; Dextrorphan; Dextrorphan O-Glucuronide; Efavirenz; Efavirenz Glucuronide; Eltrombopag; Eltrombopag Glucuronide (M2); Eltrombopag M3 (Glucuronide Conjugate); Eltrombopag M4 (Glucuronide Conjugate); Estradiol c; 17beta-estradiol 3-glucosiduronic acid; Estriol c; 16-Glucuronide-estriol; Estrone cytosol; estrone 3-glucosiduronic acid; Ethanolamine; ethanesulfonate; Ethanol; Ezetimibe; Ezetimibe Glucuronide; formaldehyde; 5-Fluorocytosine; Fe2+; Fe3+; Ferrichrome; Folate; Formate; D-Fructose; D-Fructuronate; L-Fucose 1-phosphate; Fumarate; fluvastatin; fluvstatin-glucuronide; des-isopropyl-dihydro-fluvastatin-tetranor; des-isopropyl-dihydro-fluvastatin-tetranor-glucuronide; D-Glucose 6-phosphate; D-Galactose; D-Galactarate; D-Galactonate; galactitol; D-Galacturonate; D-Glucosamine; gamma-butyrobetaine; glycocholate; glucuronide-conjugate of 3-methoxy-acetaminophen; D-glucose; D-gluconate; D-glucarate(2-); D-glucuronate; L-glutamine; Galantamine; Galantamine Glucuronide; L-glutamate; Glycine; Glycyl-L-asparagine; Glycyl-L-aspartate; glycine betaine; Glycerol; Glycerol 3-phosphate; glycolate; Gly-Cys; Glycyl-L-glutamine; Glycyl-L-glutamate.

Boundary reactions, extracellular space, both ways: Glycylleucine; Glycyl-L-methionine; Glycylphenylalanine; Glycylproline; Glycyl-L-tyrosine; Gemfibrozil; Gemfibrozil 1-O-Beta-Glucuronide; Gemfibrozil M1 (4-Ring Hydroxylated Metabolite); Gemfibrozil M2 (Benzyl Alcohol Metabolite); Gemfibrozil M3 (Benzoic Acid Metabolite); M3 Glucuronide; M2 Glucuronide; M1 Glucuronide; Guanosine; glucuronide-thiomethyl-acetaminophen conjugate; proton; Hydrogen; Water; Hexadecanoate (n-C16:0); hexanesulfonate; Hg2+; L-histidine; Hesperetin; Hesperetin 3,7-Diglucuronide; Hesperetin 3-O-Glucuronide (Aglycone Of Hesperidin); Hesperetin 3-O-Sulfate; Hesperetin 3-O-Glucuronide 7-Sulfate; Hesperetin 7-O-Glucuronide (Aglycone Of Hesperidin); Hesperetin 7-O-Sulfate; Hesperetin 7-O-Glucuronide 3-Sulfate; Hypoxanthine; ibuprofen-S; ibuprofen acyl glucuronide; L-Idonate; L-isoleucine; Indomethacin; Indomethacin Glucuronide; indole-3-acetate; Indole; Inosine; Indinavir; Indanyl Glucuronide M1; Isethionic acid; Isoniazid; Isosorbide 5-Mononitrate; Isosorbide 5-Mononitrate 2-Beta-D-Glucuronide; potassium; Ketoprofen (2-(3-Benzoylphenyl)Propionic Acid); Ketoprofen Glucuronide; D-lactate; L-lactate; Lactulose; Lactose; L-leucine; Losartan-E3174/ losartan-M6; Losartan; Losartan-N1-glucuronide; Losartan-M4 (glucuronide derivative); Losartan-N2-glucuronide / Losartan-M7; L-lysine; L-malate; Maltose; Maltohexaose; maltotriose; D-Mannose; D-Mannose 6-phosphate; mannotriose (beta-1,4); Midazolam; Midazolam Glucuronide; Midazolam-Glucuronide; Melibiose; methanol; D-Methionine; L-methionine; L-methionyl-L-alanine; L-methionine-R-sulfoxide; L-Methionine Sulfoxide; magnesium; Misonidazole; Misonidazole Glucuronide; Mn2+; D-Mannitol; 3-(n-Morpholino)Propanesulfonic Acid; Menaquinone 7; Menaquinone 8; Morphine; Morphine 3-Glucuronide; Morphine 6-Glucuronide; methanesulfonate; Metronidazole; Metronidazole Beta-D-Glucuronide; Sodium; Nicotinate; Nicotinamide; Nitrosochloramphenicol; Ammonium; NMN; Nitrite; Nitrate; Nisoldipine (M5); Nisoldipine (M5) Glucuronide; Norverapamil; Norverapamil Glucuronide; Nitrazepam, Benzalin, Neozepam; O2; octadecanoate (n-C18:0); O-Desmethylepigalantamine; O-Desmethylepigalantamine Glucuronide; O-Desmethylgalantamine; O-Desmethylgalantamine Glucuronide; Etravarine Monohydroxylated (M1, M2, M3); Etravarine Monohydroxylated Glucuronide (M7); P-Hydroxyphenobarbital; Phenobarbital O-Glucuronide; Ornithine; oxalate(2-); phenylacetate; Lead; p-Cresol; L-phenylalanine; Protoheme; p-hydroxyphenylpropionic acid; 3-(3-Hydroxyphenyl)Propionate Glucuronide; Phenacetin Glucuronide; hydrogenphosphate; Pimelate; (R)-Pantothenate; Propionate; Diphosphate; Phenylpropanoate; L-proline; Probenecid; Probenecid Acyl Beta-D-Glucuronide; Prontosil; Prontosil Glucuronide; Propranolol; Propranolol Glucuronide; Paroxetine Mi; Paroxetine Mii; Paroxetine Mii Glucuronide; Paroxetine Mi Glucuronide; Putrescine; pitavastatin; pitavastatin-glucuronide; pravastatin; pravastatin glucuronide; Pyridoxamine; Pyridoxal; Pyridoxine; R406.

Boundary reactions, extracellular space, both ways: Lactam N-Glucuronide Of R406; R529; Glucuronide R529; R788 (Fostamatinib); Regorafenib; regorafenib-N-ß-glucuronide; Repaglinide; Repaglinide Acyl-Beta-D-Glucuronide; D-ribose; Riboflavin; L-Rhamnose; SKF 104557 (N-Despropyl Ropinirole); SKF 104557 Carbamyl Glucuronide; SKF 96990; SKF 96990 Glucuronide; Hydroxy Ropinirole; SKF 89124 Glucuronide; rosuvastatin; rosuvastatin-glucuronide; Salicin; Sb-611855 (Intermediate Of M3); Sb_Y (Intermediate Of M4); D-glucitol; SCH 488128; SCH 57871; SCH 57871 Glucuronide; selenate; selenite; D-serine; L-serine; Nw 1689 (N-Dealkylated Safinamide); Nw 1689 Acyl Glucuronide; Sulfathiazole; Sulfathiazole Glucuronide; Siroheme; simvastatin-acyl-glucuronide; 2-Sulfamoylacetylphenol; 2-Sulfamoylacetylphenol Glucuronide; simvastatin dihydroxy acid form; SN-38; SN38 glucuronide; sulfate; Spermidine; Sulfinpyrazone; Sulfinpyrazone Glucuronide; Sulfinpyrazone Sulfone; Sulfinpyrazone Sulfone Glucuronide; Sitagliptin; Sitagliptin M3 (Ether Glucuronide Conjugate Of A Hydroxylated Derivative); Sitagliptin M4 (N-Carbomyl Glucuronide Conjugate); Succinate; Sucrose; sulfoacetate; D-Tagaturonate; N-(2-Methyl-3-Chlorophenyl)-Anthranilic Acid; Taurine; taurocholate; taurochenodeoxycholate; Taurodeoxycholic acid; Troglitazone; Troglitazone Glucuronide; 5,6,7,8-Tetrahydrofolate; Thiamin; L-threonine; thiomethyl-sulphoxide-conjugate-acetaminophen; Thymidine; Tolfenamic Acid; Tolfenamic Acid 1A; Tolfenamic Acid 1B; Tolfenamic Acid 1X; Tolfenamic Acid 2; Tolfenamic Acid 2A; Tolfenamic Acid 3; Tolfenamic Acid 4; N-(2-Hydroxymethyl-3-Chlorophenyl)-Anthranilic Acid; N-(2-Hydroxymethyl-3-Chloro-4-Hydroxyphenyl)-Anthranilic Acid; N-(2-Formyl-3-Chlorophenyl) Anthranilic Acid; N-(2-Methyl-3- Chloro-4-Hydroxyphenyl)-Anthranilic Acid; Tolfenamic Acid M4A; N-(2-Methyl-3-Chloro-5-Hydroxyphenyl)-Anthranilic Acid; Tolfenamic Acid M5A; Tolfenamic Acid M5B; N-(2-Carboxy-3-Chlorophenyl)-Anthranilic Acid; N-(2-Methyl-3-Chloro-4-Metoxyphenyl)-Anthranilic Acid; Telmisartan; Telmisartan Glucuronide; trimethylamine; thiomethyl-conjugate-acetaminophen; Trimethylamine N-oxide; Tolcapone; Tolcapone N-Acetyl Amino Metabolite; Tolcapone N-Acetyl Amino Glucuronide; Tolcapone Amine Derivative; Tolcapone Amine Glucuronide; Tolcapone 3-Beta-D-Glucuronide; Tempol 1-O-Glucuronide And 4-O-Glucoside; Tempol 4-O-Glucoside; Tempol 4-O-Glucuronide; Tempol Hydroxylamine; Trehalose; L-tryptophan; thiomethyl-sulphoxide-acetaminophen-glucuronide; thiosulfate(2-); tetradecanoate (n-C14:0); L-tyrosine; uracil; Uridine; L-valine; Xanthine; aldehydo-D-xylose; Zinc.